YL31 (AGStecher/OMM12-Resource), a genome-scale metabolic model of Flavonifractor plautii: subsystems with one or two reactions (part 1 of 3)

1. pyruvate:thiamin diphosphate acetaldehydetransferase (decarboxylating), EC 2.2.1.6, 4.1.3.18
   H+ + Pyruvate + TPP → CO2 + 2-Hydroxyethyl-ThPP  (cytosol)
   Genes: (QQR05074_1 or QQR06422_1) and QQR05174_1 and (QQR06423_1 or QQR07784_1)
Subsystem: pyruvate fermentation to acetoin III

1. pyruvate:thiamin diphosphate acetaldehydetransferase (decarboxylating), EC 2.2.1.6, 4.1.3.18
   H+ + Pyruvate + TPP → CO2 + 2-Hydroxyethyl-ThPP  (cytosol)
   Genes: (QQR05074_1 or QQR06422_1) and QQR05174_1 and (QQR06423_1 or QQR07784_1)
Subsystem: pyruvate fermentation to acetate VIII

1. pyruvate:thiamin diphosphate acetaldehydetransferase (decarboxylating), EC 2.2.1.6, 4.1.3.18
   H+ + Pyruvate + TPP → CO2 + 2-Hydroxyethyl-ThPP  (cytosol)
   Genes: (QQR05074_1 or QQR06422_1) and QQR05174_1 and (QQR06423_1 or QQR07784_1)
Subsystem: acetaldehyde biosynthesis II

1. pyruvate:thiamin diphosphate acetaldehydetransferase (decarboxylating), EC 2.2.1.6, 4.1.3.18
   H+ + Pyruvate + TPP → CO2 + 2-Hydroxyethyl-ThPP  (cytosol)
   Genes: (QQR05074_1 or QQR06422_1) and QQR05174_1 and (QQR06423_1 or QQR07784_1)
2. Butanoate:CoA ligase (AMP-forming), EC 6.2.1.2
   ATP + CoA + Butyrate → PPi + H+ + AMP + Butyryl-CoA  (cytosol)
Subsystem: long chain fatty acid ester synthesis (engineered)

1. 2-Nitropropane:oxygen 2-oxidoreductase, EC 1.13.12.16, 1.13.11.32
   O2 + 2 2-Nitropropane → 2 H+ + 2 Nitrite + 2 Acetone  (cytosol)
   Genes: QQR05411_1
Subsystem: alkylnitronates degradation

1. porphobilinogen:(4-[2-carboxyethyl]-3-[carboxymethyl]pyrrol-2-yl)methyltransferase (hydrolysing), EC 2.5.1.61, 4.3.1.8
   H2O + 4 Porphobilinogen → 4 NH3 + Hydroxymethylbilane  (cytosol)
   Genes: QQR06918_1
Subsystem: dipyrromethane cofactor biosynthesis

1. ATP phosphohydrolase (protein-secreting), EC 7.1.2.2, 3.6.3.14
   H2O + ATP → Phosphate + H+ + ADP  (cytosol)
   Genes: ((QQR05040_1 or QQR05114_1 or QQR07671_1 or QQR07734_1) and QQR05116_1) or QQR04341_1 or QQR04869_1 or QQR05508_1 or QQR06200_1
Subsystem: PWY2B4Q-9

1. ATP phosphohydrolase (protein-secreting), EC 7.1.2.2, 3.6.3.14
   H2O + ATP → Phosphate + H+ + ADP  (cytosol)
   Genes: ((QQR05040_1 or QQR05114_1 or QQR07671_1 or QQR07734_1) and QQR05116_1) or QQR04341_1 or QQR04869_1 or QQR05508_1 or QQR06200_1
2. ATP phosphohydrolase (ferric-ion-transporting), EC 3.6.3.30, 7.2.2.e
   H2O [cytosol] + ATP [cytosol] + fe3 [extracellular space] → Phosphate [cytosol] + H+ [cytosol] + ADP [cytosol] + fe3 [cytosol]
   Genes: QQR04349_1 or QQR04432_1 or QQR05175_1 or QQR05508_1 or QQR05656_1 or QQR05807_1 or QQR06344_1 or QQR06456_1 or QQR06524_1 or QQR06580_1 or QQR07037_1
Subsystem: arsenate detoxification III (mycothiol)

1. ATP phosphohydrolase (protein-secreting), EC 7.1.2.2, 3.6.3.14
   H2O + ATP → Phosphate + H+ + ADP  (cytosol)
   Genes: ((QQR05040_1 or QQR05114_1 or QQR07671_1 or QQR07734_1) and QQR05116_1) or QQR04341_1 or QQR04869_1 or QQR05508_1 or QQR06200_1
2. xenobiotic-transporting ATPase, EC 7.6.2.2, 3.6.3.44
   H2O [cytosol] + ATP [cytosol] + Puromycin [cytosol] → Phosphate [cytosol] + H+ [cytosol] + ADP [cytosol] + Puromycin [extracellular space]
   Genes: QQR04341_1
Subsystem: oleandomycin activation/inactivation

1. ATP phosphohydrolase (protein-secreting), EC 7.1.2.2, 3.6.3.14
   H2O + ATP → Phosphate + H+ + ADP  (cytosol)
   Genes: ((QQR05040_1 or QQR05114_1 or QQR07671_1 or QQR07734_1) and QQR05116_1) or QQR04341_1 or QQR04869_1 or QQR05508_1 or QQR06200_1
2. ATP phosphohydrolase (ferric-ion-transporting), EC 3.6.3.30, 7.2.2.e
   H2O [cytosol] + ATP [cytosol] + fe3 [extracellular space] → Phosphate [cytosol] + H+ [cytosol] + ADP [cytosol] + fe3 [cytosol]
   Genes: QQR04349_1 or QQR04432_1 or QQR05175_1 or QQR05508_1 or QQR05656_1 or QQR05807_1 or QQR06344_1 or QQR06456_1 or QQR06524_1 or QQR06580_1 or QQR07037_1
Subsystem: arsenate detoxification II

1. ATP phosphohydrolase (protein-secreting), EC 7.1.2.2, 3.6.3.14
   H2O + ATP → Phosphate + H+ + ADP  (cytosol)
   Genes: ((QQR05040_1 or QQR05114_1 or QQR07671_1 or QQR07734_1) and QQR05116_1) or QQR04341_1 or QQR04869_1 or QQR05508_1 or QQR06200_1
2. ATP phosphohydrolase (ferric-ion-transporting), EC 3.6.3.30, 7.2.2.e
   H2O [cytosol] + ATP [cytosol] + fe3 [extracellular space] → Phosphate [cytosol] + H+ [cytosol] + ADP [cytosol] + fe3 [cytosol]
   Genes: QQR04349_1 or QQR04432_1 or QQR05175_1 or QQR05508_1 or QQR05656_1 or QQR05807_1 or QQR06344_1 or QQR06456_1 or QQR06524_1 or QQR06580_1 or QQR07037_1
Subsystem: roxarsone degradation I

1. ATP phosphohydrolase (protein-secreting), EC 7.1.2.2, 3.6.3.14
   H2O + ATP → Phosphate + H+ + ADP  (cytosol)
   Genes: ((QQR05040_1 or QQR05114_1 or QQR07671_1 or QQR07734_1) and QQR05116_1) or QQR04341_1 or QQR04869_1 or QQR05508_1 or QQR06200_1
Subsystem: PWY-8421

1. ATP phosphohydrolase (protein-secreting), EC 7.1.2.2, 3.6.3.14
   H2O + ATP → Phosphate + H+ + ADP  (cytosol)
   Genes: ((QQR05040_1 or QQR05114_1 or QQR07671_1 or QQR07734_1) and QQR05116_1) or QQR04341_1 or QQR04869_1 or QQR05508_1 or QQR06200_1
Subsystem: PWY-8422

1. ATP phosphohydrolase (protein-secreting), EC 7.1.2.2, 3.6.3.14
   H2O + ATP → Phosphate + H+ + ADP  (cytosol)
   Genes: ((QQR05040_1 or QQR05114_1 or QQR07671_1 or QQR07734_1) and QQR05116_1) or QQR04341_1 or QQR04869_1 or QQR05508_1 or QQR06200_1
Subsystem: PWY-8423

1. ATP phosphohydrolase (protein-secreting), EC 7.1.2.2, 3.6.3.14
   H2O + ATP → Phosphate + H+ + ADP  (cytosol)
   Genes: ((QQR05040_1 or QQR05114_1 or QQR07671_1 or QQR07734_1) and QQR05116_1) or QQR04341_1 or QQR04869_1 or QQR05508_1 or QQR06200_1
2. phosphate-transporting ATPase, EC 3.6.3.27, 3.A.1.7.-, 7.3.2.1
   H2O [cytosol] + ATP [cytosol] + Phosphate [extracellular space] → 2 Phosphate [cytosol] + H+ [cytosol] + ADP [cytosol]
   Genes: QQR04432_1 or QQR04869_1 or QQR05508_1 or QQR05744_1 or QQR07018_1
Subsystem: PI-ABC-TRANS

1. ATP phosphohydrolase (protein-secreting), EC 7.1.2.2, 3.6.3.14
   H2O + ATP → Phosphate + H+ + ADP  (cytosol)
   Genes: ((QQR05040_1 or QQR05114_1 or QQR07671_1 or QQR07734_1) and QQR05116_1) or QQR04341_1 or QQR04869_1 or QQR05508_1 or QQR06200_1
2. Na+ F1FO ATP synthase, EC 7.2.2.1, 3.6.3.15
   Phosphate [cytosol] + H+ [cytosol] + ADP [cytosol] + 4 Na+ [extracellular space] → H2O [cytosol] + ATP [cytosol] + 4 Na+ [cytosol]
   Genes: QQR05114_1 and QQR05116_1
Subsystem: NA-F0F1ATPSYN

1. L-glutamate:NAD+ oxidoreductase (transaminating), EC 1.4.1.14
   NAD + 2 L-Glutamate ⇌ H+ + NADH + 2-Oxoglutarate + L-Glutamine  (cytosol)
   Genes: QQR05569_1 and (QQR05570_1 or QQR06093_1)
Subsystem: L-glutamate biosynthesis IV

1. glutathione:NAD+ oxidoreductase, EC 1.8.1.7, 1.6.4.2
   NAD + 2 GSH ⇌ H+ + NADH + Oxidized glutathione  (cytosol)
   Genes: QQR05078_1 or QQR06420_1
2. glutathione:NADP+ oxidoreductase, EC 1.8.1.7, 1.6.4.2
   2 GSH + NADP ⇌ H+ + Oxidized glutathione + NADPH  (cytosol)
   Genes: QQR05078_1 or QQR06420_1
Subsystem: glutathione-peroxide redox reactions

1. NAD+ phosphohydrolase, EC 3.6.1.23, 3.6.1.9, 3.6.1.19
   H2O + NAD → 2 H+ + AMP + Nicotinamide ribonucleotide  (cytosol)
   Genes: QQR04488_1
2. Deamino-NAD+ nucleotidohydrolase, EC 3.6.1.23, 3.6.1.9, 3.6.1.19
   H2O + Deamido-NAD → 2 H+ + AMP + Nicotinate ribonucleotide  (cytosol)
   Genes: QQR04488_1
Subsystem: NAD salvage pathway III (to nicotinamide riboside)

1. L-Glutamate:NADP+ oxidoreductase (transaminating), EC 1.4.1.13, 2.6.1.53
   H+ + 2-Oxoglutarate + L-Glutamine + NADPH → 2 L-Glutamate + NADP  (cytosol)
   Genes: QQR05569_1 and (QQR05570_1 or QQR06093_1)
Subsystem: L-glutamine degradation II

1. Carbon-dioxide:ammonia ligase (ADP-forming,carbamate-phosphorylating), EC 6.3.4.16, 2.7.2.5
   H2O + CO2 + NH3 + 2 ATP → Phosphate + 3 H+ + 2 ADP + Carbamoylphosphate  (cytosol)
   Genes: QQR06374_1
Subsystem: guadinomine B biosynthesis

1. ATP:L-methionine S-adenosyltransferase, EC 2.5.1.6, 2.4.2.13
   H2O + ATP + L-Methionine → PPi + Phosphate + H+ + S-Adenosyl-L-methionine  (cytosol)
   Genes: QQR06943_1
2. ATP:L-selenomethione S-adenosyltransferase, EC 2.5.1.6, 2.4.2.13
   H2O + ATP + Selenomethionine → PPi + Phosphate + H+ + Se-Adenosylselenomethionine  (cytosol)
   Genes: QQR06943_1
Subsystem: ethylene biosynthesis I (plants)

1. ATP:L-methionine S-adenosyltransferase, EC 2.5.1.6, 2.4.2.13
   H2O + ATP + L-Methionine → PPi + Phosphate + H+ + S-Adenosyl-L-methionine  (cytosol)
   Genes: QQR06943_1
2. ATP:L-selenomethione S-adenosyltransferase, EC 2.5.1.6, 2.4.2.13
   H2O + ATP + Selenomethionine → PPi + Phosphate + H+ + Se-Adenosylselenomethionine  (cytosol)
   Genes: QQR06943_1
Subsystem: L-methionine degradation I (to L-homocysteine)

1. ATP:L-methionine S-adenosyltransferase, EC 2.5.1.6, 2.4.2.13
   H2O + ATP + L-Methionine → PPi + Phosphate + H+ + S-Adenosyl-L-methionine  (cytosol)
   Genes: QQR06943_1
2. ATP:L-selenomethione S-adenosyltransferase, EC 2.5.1.6, 2.4.2.13
   H2O + ATP + Selenomethionine → PPi + Phosphate + H+ + Se-Adenosylselenomethionine  (cytosol)
   Genes: QQR06943_1
Subsystem: 2'-deoxymugineic acid phytosiderophore biosynthesis

1. ATP:L-methionine S-adenosyltransferase, EC 2.5.1.6, 2.4.2.13
   H2O + ATP + L-Methionine → PPi + Phosphate + H+ + S-Adenosyl-L-methionine  (cytosol)
   Genes: QQR06943_1
2. ATP:L-selenomethione S-adenosyltransferase, EC 2.5.1.6, 2.4.2.13
   H2O + ATP + Selenomethionine → PPi + Phosphate + H+ + Se-Adenosylselenomethionine  (cytosol)
   Genes: QQR06943_1
Subsystem: S-adenosyl-L-methionine biosynthesis

1. deamido-NAD+:ammonia ligase (AMP-forming), EC 6.3.5.1
   NH3 + ATP + Deamido-NAD → PPi + 2 H+ + NAD + AMP  (cytosol)
   Genes: QQR07266_1
2. Deamido-NAD+:L-glutamine amido-ligase (AMP-forming), EC 6.3.5.1
   H2O + ATP + L-Glutamine + Deamido-NAD → PPi + 2 H+ + NAD + L-Glutamate + AMP  (cytosol)
   Genes: QQR07266_1
Subsystem: NAD biosynthesis from 2-amino-3-carboxymuconate semialdehyde

1. deamido-NAD+:ammonia ligase (AMP-forming), EC 6.3.5.1
   NH3 + ATP + Deamido-NAD → PPi + 2 H+ + NAD + AMP  (cytosol)
   Genes: QQR07266_1
2. Deamido-NAD+:L-glutamine amido-ligase (AMP-forming), EC 6.3.5.1
   H2O + ATP + L-Glutamine + Deamido-NAD → PPi + 2 H+ + NAD + L-Glutamate + AMP  (cytosol)
   Genes: QQR07266_1
Subsystem: NAD de novo biosynthesis IV (anaerobic)

1. deamido-NAD+:ammonia ligase (AMP-forming), EC 6.3.5.1
   NH3 + ATP + Deamido-NAD → PPi + 2 H+ + NAD + AMP  (cytosol)
   Genes: QQR07266_1
2. Deamido-NAD+:L-glutamine amido-ligase (AMP-forming), EC 6.3.5.1
   H2O + ATP + L-Glutamine + Deamido-NAD → PPi + 2 H+ + NAD + L-Glutamate + AMP  (cytosol)
   Genes: QQR07266_1
Subsystem: NAD de novo biosynthesis III

1. deamido-NAD+:ammonia ligase (AMP-forming), EC 6.3.5.1
   NH3 + ATP + Deamido-NAD → PPi + 2 H+ + NAD + AMP  (cytosol)
   Genes: QQR07266_1
2. Deamido-NAD+:L-glutamine amido-ligase (AMP-forming), EC 6.3.5.1
   H2O + ATP + L-Glutamine + Deamido-NAD → PPi + 2 H+ + NAD + L-Glutamate + AMP  (cytosol)
   Genes: QQR07266_1
Subsystem: NAD de novo biosynthesis I (from aspartate)

1. AMP:diphosphate phospho-D-ribosyltransferase, EC 2.4.2.8
   PRPP + Adenine → PPi + H+ + AMP  (cytosol)
   Genes: QQR07478_1
2. GMP:diphosphate 5-phospho-alpha-D-ribosyltransferase, EC 2.4.2.8
   PRPP + Guanine → PPi + H+ + GMP  (cytosol)
   Genes: QQR07478_1 or QQR07611_1
Subsystem: adenine and adenosine salvage II

1. (S)-malate:NAD+ oxidoreductase (decarboxylating), EC 1.1.1.38
   NAD + L-Malate → CO2 + Pyruvate + NADH  (cytosol)
   Genes: QQR04700_1 or QQR07522_1
2. oxaloacetate carboxy-lyase (pyruvate-forming), EC 1.1.1.40
   H+ + Oxaloacetate → CO2 + Pyruvate  (cytosol)
   Genes: QQR06753_1 or QQR04700_1 or QQR07522_1
Subsystem: L-malate degradation II

1. oxaloacetate carboxy-lyase (pyruvate-forming), EC 1.1.1.40
   H+ + Oxaloacetate → CO2 + Pyruvate  (cytosol)
   Genes: QQR06753_1 or QQR04700_1 or QQR07522_1
2. D-4-Hydroxy-2-oxoglutarate glyoxylate-lyase, EC 4.1.2.55, 4.1.2.14
   (2R)-2-hydroxy-4-oxopentanedioate ⇌ Pyruvate + Glyoxalate  (cytosol)
   Genes: QQR06753_1
Subsystem: methylgallate degradation

1. oxaloacetate carboxy-lyase (pyruvate-forming), EC 1.1.1.40
   H+ + Oxaloacetate → CO2 + Pyruvate  (cytosol)
   Genes: QQR06753_1 or QQR04700_1 or QQR07522_1
2. D-4-Hydroxy-2-oxoglutarate glyoxylate-lyase, EC 4.1.2.55, 4.1.2.14
   (2R)-2-hydroxy-4-oxopentanedioate ⇌ Pyruvate + Glyoxalate  (cytosol)
   Genes: QQR06753_1
Subsystem: protocatechuate degradation I (meta-cleavage pathway)

1. L-serine ammonia-lyase, EC 4.3.1.17, 4.2.1.13
   L-Serine → Pyruvate + NH3  (cytosol)
   Genes: QQR07232_1
2. L-threonine ammonia-lyase (2-oxobutanoate-forming), EC 4.3.1.19, 4.2.1.16
   L-Threonine → NH3 + 2-Oxobutyrate  (cytosol)
   Genes: QQR06722_1
Subsystem: hypoglycin biosynthesis

1. acetaldehyde:NAD+ oxidoreductase (CoA-acetylating), EC 1.2.1.10
   NAD + CoA + Acetaldehyde ⇌ H+ + NADH + Acetyl-CoA  (cytosol)
   Genes: QQR04705_1 or QQR05618_1
2. butanal:NAD+ oxidoreductase (CoA-acylating), EC 1.2.1.10
   NAD + CoA + Butanal ⇌ H+ + NADH + Butyryl-CoA  (cytosol)
   Genes: QQR04705_1 or QQR05618_1
Subsystem: 2-aminoethylphosphonate degradation I

1. acetaldehyde:NAD+ oxidoreductase (CoA-acetylating), EC 1.2.1.10
   NAD + CoA + Acetaldehyde ⇌ H+ + NADH + Acetyl-CoA  (cytosol)
   Genes: QQR04705_1 or QQR05618_1
2. butanal:NAD+ oxidoreductase (CoA-acylating), EC 1.2.1.10
   NAD + CoA + Butanal ⇌ H+ + NADH + Butyryl-CoA  (cytosol)
   Genes: QQR04705_1 or QQR05618_1
Subsystem: L-threonine degradation IV

1. acetaldehyde:NAD+ oxidoreductase (CoA-acetylating), EC 1.2.1.10
   NAD + CoA + Acetaldehyde ⇌ H+ + NADH + Acetyl-CoA  (cytosol)
   Genes: QQR04705_1 or QQR05618_1
2. butanal:NAD+ oxidoreductase (CoA-acylating), EC 1.2.1.10
   NAD + CoA + Butanal ⇌ H+ + NADH + Butyryl-CoA  (cytosol)
   Genes: QQR04705_1 or QQR05618_1
Subsystem: triethylamine degradation

1. acetaldehyde:NAD+ oxidoreductase (CoA-acetylating), EC 1.2.1.10
   NAD + CoA + Acetaldehyde ⇌ H+ + NADH + Acetyl-CoA  (cytosol)
   Genes: QQR04705_1 or QQR05618_1
2. butanal:NAD+ oxidoreductase (CoA-acylating), EC 1.2.1.10
   NAD + CoA + Butanal ⇌ H+ + NADH + Butyryl-CoA  (cytosol)
   Genes: QQR04705_1 or QQR05618_1
Subsystem: sulfoacetaldehyde degradation IV

1. acetyl-CoA:phosphate acetyltransferase, EC 2.3.1.8
   Phosphate + Acetyl-CoA ⇌ CoA + Acetylphosphate  (cytosol)
   Genes: QQR07631_1
2. ATP:acetate phosphotransferase, EC 2.7.2.1
   ATP + Acetate ⇌ ADP + Acetylphosphate  (cytosol)
   Genes: QQR06949_1
Subsystem: methanogenesis from acetate

1. acetyl-CoA:phosphate acetyltransferase, EC 2.3.1.8
   Phosphate + Acetyl-CoA ⇌ CoA + Acetylphosphate  (cytosol)
   Genes: QQR07631_1
2. ATP:acetate phosphotransferase, EC 2.7.2.1
   ATP + Acetate ⇌ ADP + Acetylphosphate  (cytosol)
   Genes: QQR06949_1
Subsystem: acetate and ATP formation from acetyl-CoA I

1. acetyl-CoA:phosphate acetyltransferase, EC 2.3.1.8
   Phosphate + Acetyl-CoA ⇌ CoA + Acetylphosphate  (cytosol)
   Genes: QQR07631_1
2. acetyl-phosphate:sulfite S-acetyltransferase (acyl-phosphate hydrolysing, 2-oxoethyl-forming), EC 2.3.3.15, 4.4.1.12
   Phosphate + Sulfoacetaldehyde → Acetylphosphate + Sulfite  (cytosol)
   Genes: QQR05174_1
Subsystem: sulfoacetaldehyde degradation I

1. acetyl-CoA:phosphate acetyltransferase, EC 2.3.1.8
   Phosphate + Acetyl-CoA ⇌ CoA + Acetylphosphate  (cytosol)
   Genes: QQR07631_1
2. ATP:acetate phosphotransferase, EC 2.7.2.1
   ATP + Acetate ⇌ ADP + Acetylphosphate  (cytosol)
   Genes: QQR06949_1
Subsystem: pyruvate fermentation to acetate II

1. acetyl-CoA:phosphate acetyltransferase, EC 2.3.1.8
   Phosphate + Acetyl-CoA ⇌ CoA + Acetylphosphate  (cytosol)
   Genes: QQR07631_1
2. acetyl-phosphate:sulfite S-acetyltransferase (acyl-phosphate hydrolysing, 2-oxoethyl-forming), EC 2.3.3.15, 4.4.1.12
   Phosphate + Sulfoacetaldehyde → Acetylphosphate + Sulfite  (cytosol)
   Genes: QQR05174_1
Subsystem: sulfolactate degradation II

1. Acetyl-CoA:acetyl-CoA C-acetyltransferase, EC 2.3.1.16, 2.3.1.9
   2 Acetyl-CoA ⇌ CoA + Acetoacetyl-CoA  (cytosol)
   Genes: QQR04640_1 or QQR05084_1 or QQR07186_1 or QQR07521_1 or QQR07540_1 or QQR07581_1
2. butanoyl-CoA:acetyl-CoA C-butanoyltransferase, EC 2.3.1.9, 2.3.1.16
   Acetyl-CoA + Butyryl-CoA ⇌ CoA + 3-Oxohexanoyl-CoA  (cytosol)
   Genes: QQR04640_1 or QQR07186_1 or QQR07521_1 or QQR07581_1
Subsystem: polyhydroxybutanoate biosynthesis

1. Acetyl-CoA:acetyl-CoA C-acetyltransferase, EC 2.3.1.16, 2.3.1.9
   2 Acetyl-CoA ⇌ CoA + Acetoacetyl-CoA  (cytosol)
   Genes: QQR04640_1 or QQR05084_1 or QQR07186_1 or QQR07521_1 or QQR07540_1 or QQR07581_1
2. butanoyl-CoA:acetyl-CoA C-butanoyltransferase, EC 2.3.1.9, 2.3.1.16
   Acetyl-CoA + Butyryl-CoA ⇌ CoA + 3-Oxohexanoyl-CoA  (cytosol)
   Genes: QQR04640_1 or QQR07186_1 or QQR07521_1 or QQR07581_1
Subsystem: ketolysis

1. L-Glutamate:NAD+ oxidoreductase (deaminating), EC 1.4.1.3
   H2O + NAD + L-Glutamate ⇌ H+ + NH3 + NADH + 2-Oxoglutarate  (cytosol)
   Genes: QQR06614_1
2. L-Alanine:2-oxoglutarate aminotransferase, EC 2.6.1.2
   2-Oxoglutarate + L-Alanine ⇌ Pyruvate + L-Glutamate  (cytosol)
Subsystem: L-alanine degradation II (to D-lactate)

1. L-Glutamate:NAD+ oxidoreductase (deaminating), EC 1.4.1.3
   H2O + NAD + L-Glutamate ⇌ H+ + NH3 + NADH + 2-Oxoglutarate  (cytosol)
   Genes: QQR06614_1
Subsystem: L-glutamate degradation I

1. L-Glutamate:NAD+ oxidoreductase (deaminating), EC 1.4.1.3
   H2O + NAD + L-Glutamate ⇌ H+ + NH3 + NADH + 2-Oxoglutarate  (cytosol)
   Genes: QQR06614_1
2. L-Glutamate:NADP+ oxidoreductase (deaminating), EC 1.4.1.4
   H2O + L-Glutamate + NADP ⇌ H+ + NH3 + 2-Oxoglutarate + NADPH  (cytosol)
   Genes: QQR05569_1 and (QQR05570_1 or QQR06093_1)
Subsystem: L-glutamate biosynthesis II

1. L-Glutamate:NAD+ oxidoreductase (deaminating), EC 1.4.1.3
   H2O + NAD + L-Glutamate ⇌ H+ + NH3 + NADH + 2-Oxoglutarate  (cytosol)
   Genes: QQR06614_1
2. L-Glutamate:NADP+ oxidoreductase (deaminating), EC 1.4.1.4
   H2O + L-Glutamate + NADP ⇌ H+ + NH3 + 2-Oxoglutarate + NADPH  (cytosol)
   Genes: QQR05569_1 and (QQR05570_1 or QQR06093_1)
Subsystem: L-glutamate degradation X

1. L-Glutamate:NAD+ oxidoreductase (deaminating), EC 1.4.1.3
   H2O + NAD + L-Glutamate ⇌ H+ + NH3 + NADH + 2-Oxoglutarate  (cytosol)
   Genes: QQR06614_1
Subsystem: ethene biosynthesis IV (engineered)

1. L-Glutamate:NADP+ oxidoreductase (deaminating), EC 1.4.1.4
   H2O + L-Glutamate + NADP ⇌ H+ + NH3 + 2-Oxoglutarate + NADPH  (cytosol)
   Genes: QQR05569_1 and (QQR05570_1 or QQR06093_1)
Subsystem: L-glutamate biosynthesis III

1. L-Glutamine amidohydrolase, EC 3.5.1.38, 3.5.1.2
   H2O + L-Glutamine → NH3 + L-Glutamate  (cytosol)
   Genes: QQR05565_1
2. D-Glutamine amidohydrolase, EC 3.5.1.38, 3.5.1.2
   H2O + D-Glutamine → NH3 + D-Glutamate  (cytosol)
   Genes: QQR05565_1
Subsystem: L-glutamine degradation I

1. L-Glutamine amidohydrolase, EC 3.5.1.38, 3.5.1.2
   H2O + L-Glutamine → NH3 + L-Glutamate  (cytosol)
   Genes: QQR05565_1
2. D-Glutamine amidohydrolase, EC 3.5.1.38, 3.5.1.2
   H2O + D-Glutamine → NH3 + D-Glutamate  (cytosol)
   Genes: QQR05565_1
Subsystem: L-glutamate biosynthesis I

1. L-Alanine:2-oxoglutarate aminotransferase, EC 2.6.1.2
   2-Oxoglutarate + L-Alanine ⇌ Pyruvate + L-Glutamate  (cytosol)
Subsystem: L-alanine degradation III

1. L-Alanine:2-oxoglutarate aminotransferase, EC 2.6.1.2
   2-Oxoglutarate + L-Alanine ⇌ Pyruvate + L-Glutamate  (cytosol)
Subsystem: L-alanine biosynthesis II

1. 2,5-dioxopentanoate:NADP+ 5-oxidoreductase, EC 1.2.1.3, 1.1.1.70
   H2O + NADP + 2,5-Dioxopentanoate ⇌ 2 H+ + 2-Oxoglutarate + NADPH  (cytosol)
   Genes: QQR07692_1
Subsystem: trans-4-hydroxy-L-proline degradation II

1. 2,5-dioxopentanoate:NADP+ 5-oxidoreductase, EC 1.2.1.3, 1.1.1.70
   H2O + NADP + 2,5-Dioxopentanoate ⇌ 2 H+ + 2-Oxoglutarate + NADPH  (cytosol)
   Genes: QQR07692_1
2. L-Arabinonate hydro-lyase, EC 4.2.1.25
   L-Arabinonate → H2O + 2-Dehydro-3-deoxy-L-pentonate  (cytosol)
   Genes: QQR04694_1 or QQR06714_1
Subsystem: L-arabinose degradation III

1. 2,5-dioxopentanoate:NADP+ 5-oxidoreductase, EC 1.2.1.3, 1.1.1.70
   H2O + NADP + 2,5-Dioxopentanoate ⇌ 2 H+ + 2-Oxoglutarate + NADPH  (cytosol)
   Genes: QQR07692_1
2. D-Arabinonate hydro-lyase, EC 4.2.1.5
   D-Arabinonate → H2O + 2-Dehydro-3-deoxy-D-xylonate  (cytosol)
   Genes: QQR04664_1 or QQR04693_1 or QQR04748_1
Subsystem: D-arabinose degradation III

1. 2,5-dioxopentanoate:NADP+ 5-oxidoreductase, EC 1.2.1.3, 1.1.1.70
   H2O + NADP + 2,5-Dioxopentanoate ⇌ 2 H+ + 2-Oxoglutarate + NADPH  (cytosol)
   Genes: QQR07692_1
Subsystem: D-galacturonate degradation II

1. 2,5-dioxopentanoate:NADP+ 5-oxidoreductase, EC 1.2.1.3, 1.1.1.70
   H2O + NADP + 2,5-Dioxopentanoate ⇌ 2 H+ + 2-Oxoglutarate + NADPH  (cytosol)
   Genes: QQR07692_1
2. galactarate hydro-lyase (5-dehydro-4-deoxy-D-glucarate-forming), EC 4.2.1.42
   D-Mucic acid → H2O + 5-Dehydro-4-deoxy-D-glucarate  (cytosol)
   Genes: QQR04664_1 or QQR04693_1 or QQR04748_1
Subsystem: D-galactarate degradation II

1. 2,5-dioxopentanoate:NADP+ 5-oxidoreductase, EC 1.2.1.3, 1.1.1.70
   H2O + NADP + 2,5-Dioxopentanoate ⇌ 2 H+ + 2-Oxoglutarate + NADPH  (cytosol)
   Genes: QQR07692_1
Subsystem: D-glucuronate degradation II

1. 2,5-dioxopentanoate:NADP+ 5-oxidoreductase, EC 1.2.1.3, 1.1.1.70
   H2O + NADP + 2,5-Dioxopentanoate ⇌ 2 H+ + 2-Oxoglutarate + NADPH  (cytosol)
   Genes: QQR07692_1
2. D-Xylonate hydro-lyase, EC 4.2.1.82
   D-Xylonate → H2O + 2-Dehydro-3-deoxy-D-xylonate  (cytosol)
   Genes: QQR06714_1
Subsystem: D-xylose degradation III

1. 2,5-dioxopentanoate:NADP+ 5-oxidoreductase, EC 1.2.1.3, 1.1.1.70
   H2O + NADP + 2,5-Dioxopentanoate ⇌ 2 H+ + 2-Oxoglutarate + NADPH  (cytosol)
   Genes: QQR07692_1
Subsystem: L-lyxonate degradation

1. 2,5-dioxopentanoate:NADP+ 5-oxidoreductase, EC 1.2.1.3, 1.1.1.70
   H2O + NADP + 2,5-Dioxopentanoate ⇌ 2 H+ + 2-Oxoglutarate + NADPH  (cytosol)
   Genes: QQR07692_1
2. D-Xylonate hydro-lyase, EC 4.2.1.82
   D-Xylonate → H2O + 2-Dehydro-3-deoxy-D-xylonate  (cytosol)
   Genes: QQR06714_1
Subsystem: D-xylose degradation V

1. oxalate:oxygen oxidoreductase, EC 1.2.3.4
   2 H+ + O2 + Oxalate → 2 CO2 + H2O2  (cytosol)
   Genes: QQR05116_1
Subsystem: oxalate degradation IV

1. Superoxide:superoxide oxidoreductase, EC 1.15.1.1
   2 H+ + 2 O2- → H2O2 + O2  (cytosol)
   Genes: QQR06103_1
Subsystem: ethylene biosynthesis III (microbes)

1. UTP:alpha-D-glucose-1-phosphate uridylyltransferase, EC 2.7.7.64, 2.7.7.9
   UTP + Glucose-1-phosphate ⇌ PPi + UDP-glucose  (cytosol)
   Genes: QQR04994_1
Subsystem: type I lipoteichoic acid biosynthesis (S. aureus)

1. ATP:acetate phosphotransferase, EC 2.7.2.1
   ATP + Acetate ⇌ ADP + Acetylphosphate  (cytosol)
   Genes: QQR06949_1
Subsystem: glycine degradation (Stickland reaction)

1. phosphate:oxaloacetate carboxy-lyase (adding phosphate;phosphoenolpyruvate-forming), EC 4.1.1.31
   H2O + CO2 + Phosphoenolpyruvate → Phosphate + H+ + Oxaloacetate  (cytosol)
Subsystem: CO2 fixation into oxaloacetate (anaplerotic)

1. L-Alanine:glyoxylate aminotransferase, EC 2.6.1.44
   Glyoxalate + L-Alanine → Pyruvate + Glycine  (cytosol)
   Genes: QQR04509_1 or QQR05048_1 or QQR05690_1 or QQR06907_1 or QQR07658_1
Subsystem: glycine biosynthesis III

1. alanine racemase, EC 5.1.1.10, 5.1.1.1
   L-Alanine ⇌ D-Alanine  (cytosol)
   Genes: QQR06117_1
Subsystem: L-alanine degradation I

1. alanine racemase, EC 5.1.1.10, 5.1.1.1
   L-Alanine ⇌ D-Alanine  (cytosol)
   Genes: QQR06117_1
Subsystem: ansatrienin biosynthesis

1. alanine racemase, EC 5.1.1.10, 5.1.1.1
   L-Alanine ⇌ D-Alanine  (cytosol)
   Genes: QQR06117_1
Subsystem: PWY-8072

1. UDP-N-acetyl-D-glucosamine 4-epimerase, EC 5.1.3.2
   UDP-N-acetylglucosamine ⇌ UDP-N-acetyl-D-galactosamine  (cytosol)
   Genes: QQR06282_1
Subsystem: UDP-N-acetyl-D-galactosamine biosynthesis I

1. UDP-N-acetyl-D-glucosamine 4-epimerase, EC 5.1.3.2
   UDP-N-acetylglucosamine ⇌ UDP-N-acetyl-D-galactosamine  (cytosol)
   Genes: QQR06282_1
Subsystem: teichuronic acid biosynthesis (B. subtilis 168)

1. lysine racemase, EC 5.1.1.10, 5.1.1.5
   L-Lysine ⇌ D-Lysine  (cytosol)
   Genes: QQR04787_1 or QQR07019_1
2. L-2-Aminoadipate:2-oxoglutarate aminotransferase, EC 2.6.1.39
   2-Oxoglutarate + L-2-Aminoadipate ⇌ L-Glutamate + 2-Oxoadipate  (cytosol)
   Genes: QQR05048_1 or QQR07658_1
Subsystem: L-lysine degradation V

1. ATP:L-aspartate 4-phosphotransferase, EC 2.7.2.4
   ATP + L-Aspartate ⇌ ADP + 4-Phospho-L-aspartate  (cytosol)
   Genes: QQR06178_1
2. L-Aspartate-4-semialdehyde:NADP+ oxidoreductase (phosphorylating), EC 1.2.1.11
   Phosphate + NADP + L-Aspartate4-semialdehyde ⇌ H+ + NADPH + 4-Phospho-L-aspartate  (cytosol)
   Genes: QQR05833_1
Subsystem: ectoine biosynthesis

1. ATP:L-aspartate 4-phosphotransferase, EC 2.7.2.4
   ATP + L-Aspartate ⇌ ADP + 4-Phospho-L-aspartate  (cytosol)
   Genes: QQR06178_1
2. L-Aspartate-4-semialdehyde:NADP+ oxidoreductase (phosphorylating), EC 1.2.1.11
   Phosphate + NADP + L-Aspartate4-semialdehyde ⇌ H+ + NADPH + 4-Phospho-L-aspartate  (cytosol)
   Genes: QQR05833_1
Subsystem: 3-dehydroquinate biosynthesis II (archaea)

1. ATP:L-aspartate 4-phosphotransferase, EC 2.7.2.4
   ATP + L-Aspartate ⇌ ADP + 4-Phospho-L-aspartate  (cytosol)
   Genes: QQR06178_1
2. L-Aspartate-4-semialdehyde:NADP+ oxidoreductase (phosphorylating), EC 1.2.1.11
   Phosphate + NADP + L-Aspartate4-semialdehyde ⇌ H+ + NADPH + 4-Phospho-L-aspartate  (cytosol)
   Genes: QQR05833_1
Subsystem: spermidine biosynthesis II

1. ATP:L-aspartate 4-phosphotransferase, EC 2.7.2.4
   ATP + L-Aspartate ⇌ ADP + 4-Phospho-L-aspartate  (cytosol)
   Genes: QQR06178_1
2. L-Aspartate-4-semialdehyde:NADP+ oxidoreductase (phosphorylating), EC 1.2.1.11
   Phosphate + NADP + L-Aspartate4-semialdehyde ⇌ H+ + NADPH + 4-Phospho-L-aspartate  (cytosol)
   Genes: QQR05833_1
Subsystem: norspermidine biosynthesis

1. ATP:L-aspartate 4-phosphotransferase, EC 2.7.2.4
   ATP + L-Aspartate ⇌ ADP + 4-Phospho-L-aspartate  (cytosol)
   Genes: QQR06178_1
2. L-Aspartate-4-semialdehyde:NADP+ oxidoreductase (phosphorylating), EC 1.2.1.11
   Phosphate + NADP + L-Aspartate4-semialdehyde ⇌ H+ + NADPH + 4-Phospho-L-aspartate  (cytosol)
   Genes: QQR05833_1
Subsystem: grixazone biosynthesis

1. ATP:L-aspartate 4-phosphotransferase, EC 2.7.2.4
   ATP + L-Aspartate ⇌ ADP + 4-Phospho-L-aspartate  (cytosol)
   Genes: QQR06178_1
2. L-Aspartate-4-semialdehyde:NADP+ oxidoreductase (phosphorylating), EC 1.2.1.11
   Phosphate + NADP + L-Aspartate4-semialdehyde ⇌ H+ + NADPH + 4-Phospho-L-aspartate  (cytosol)
   Genes: QQR05833_1
Subsystem: L-methionine biosynthesis IV

1. ATP:L-aspartate 4-phosphotransferase, EC 2.7.2.4
   ATP + L-Aspartate ⇌ ADP + 4-Phospho-L-aspartate  (cytosol)
   Genes: QQR06178_1
2. L-Aspartate-4-semialdehyde:NADP+ oxidoreductase (phosphorylating), EC 1.2.1.11
   Phosphate + NADP + L-Aspartate4-semialdehyde ⇌ H+ + NADPH + 4-Phospho-L-aspartate  (cytosol)
   Genes: QQR05833_1
Subsystem: cremeomycin biosynthesis

1. ATP:L-aspartate 4-phosphotransferase, EC 2.7.2.4
   ATP + L-Aspartate ⇌ ADP + 4-Phospho-L-aspartate  (cytosol)
   Genes: QQR06178_1
2. L-Aspartate-4-semialdehyde:NADP+ oxidoreductase (phosphorylating), EC 1.2.1.11
   Phosphate + NADP + L-Aspartate4-semialdehyde ⇌ H+ + NADPH + 4-Phospho-L-aspartate  (cytosol)
   Genes: QQR05833_1
Subsystem: PWY-6559-2

1. L-Aspartate:ammonia ligase (AMP-forming), EC 6.3.1.1
   NH3 + ATP + L-Aspartate → PPi + 2 H+ + AMP + L-Asparagine  (cytosol)
   Genes: QQR05565_1 or QQR07178_1
2. L-aspartate:L-glutamine amido-ligase (AMP-forming), EC 6.3.5.4
   H2O + ATP + L-Glutamine + L-Aspartate → PPi + 2 H+ + L-Glutamate + AMP + L-Asparagine  (cytosol)
   Genes: QQR05565_1
Subsystem: L-asparagine biosynthesis I

1. L-Aspartate:ammonia ligase (AMP-forming), EC 6.3.1.1
   NH3 + ATP + L-Aspartate → PPi + 2 H+ + AMP + L-Asparagine  (cytosol)
   Genes: QQR05565_1 or QQR07178_1
Subsystem: L-asparagine biosynthesis II

1. L-Asparagine amidohydrolase, EC 3.5.1.38, 3.5.1.1
   H2O + L-Asparagine → NH3 + L-Aspartate  (cytosol)
   Genes: QQR06729_1
Subsystem: L-asparagine degradation I

1. L-Asparagine amidohydrolase, EC 3.5.1.38, 3.5.1.1
   H2O + L-Asparagine → NH3 + L-Aspartate  (cytosol)
   Genes: QQR06729_1
Subsystem: PWY-8402

1. L-Aspartate ammonia-lyase, EC 4.3.1.1
   L-Aspartate → NH3 + Fumarate  (cytosol)
   Genes: QQR04699_1 or QQR07463_1 or QQR07523_1
Subsystem: PWY-8419

1. L-Arginine amidinohydrolase, EC 3.5.3.1
   H2O + L-Arginine → Ornithine + Urea  (cytosol)
   Genes: QQR04786_1
2. L-erythro-4-Hydroxyglutamate:NAD+ oxidoreductase, EC 1.5.5.2
   2 H+ + NADH + 4-Hydroxy-L-glutamate ⇌ H2O + NAD + L-4-Hydroxyglutamatesemialdehyde  (cytosol)
Subsystem: L-arginine degradation I (arginase pathway)

1. L-Arginine amidinohydrolase, EC 3.5.3.1
   H2O + L-Arginine → Ornithine + Urea  (cytosol)
   Genes: QQR04786_1
Subsystem: L-arginine degradation VII (arginase 3 pathway)

1. L-Arginine amidinohydrolase, EC 3.5.3.1
   H2O + L-Arginine → Ornithine + Urea  (cytosol)
   Genes: QQR04786_1
Subsystem: canavanine degradation

1. L-Arginine amidinohydrolase, EC 3.5.3.1
   H2O + L-Arginine → Ornithine + Urea  (cytosol)
   Genes: QQR04786_1
Subsystem: putrescine biosynthesis III

1. L-Arginine iminohydrolase, EC 3.5.3.6
   H2O + L-Arginine → NH3 + Citrulline  (cytosol)
Subsystem: PWY4

1. acetyl-CoA:L-serine O-acetyltransferase, EC 2.3.1.30
   Acetyl-CoA + L-Serine → CoA + O-Acetyl-L-serine  (cytosol)
   Genes: QQR07804_1
Subsystem: D-cycloserine biosynthesis

1. acetyl-CoA:L-serine O-acetyltransferase, EC 2.3.1.30
   Acetyl-CoA + L-Serine → CoA + O-Acetyl-L-serine  (cytosol)
   Genes: QQR07804_1
2. Oxalyl-CoA:L-2,3-diaminopropanoate N3-oxalyltransferase, EC 2.3.1.58
   Oxalyl-CoA + L-2,3-Diaminopropionate → H+ + CoA + N3-Oxalyl-L-2,3-diaminopropanoate  (cytosol)
   Genes: QQR04514_1
Subsystem: N-3-oxalyl-L-2,3-diaminopropanoate biosynthesis

1. serine racemase, EC 5.1.1.10, 5.1.1.18
   L-Serine ⇌ D-Serine  (cytosol)
   Genes: QQR05736_1
2. D-Ala-D-Ala dipeptidase, EC 3.4.13.22
   H2O + Ala-Ala → 2 D-Alanine  (cytosol)
Subsystem: vancomycin resistance II

1. serine racemase, EC 5.1.1.10, 5.1.1.18
   L-Serine ⇌ D-Serine  (cytosol)
   Genes: QQR05736_1
Subsystem: PWY-8140

1. methanol:hydrogen-peroxide oxidoreductase, EC 1.11.1.6, 1.11.1.21
   H2O2 + Methanol → 2 H2O + Formaldehyde  (cytosol)
   Genes: QQR05369_1
Subsystem: betanidin degradation

1. methanol:hydrogen-peroxide oxidoreductase, EC 1.11.1.6, 1.11.1.21
   H2O2 + Methanol → 2 H2O + Formaldehyde  (cytosol)
   Genes: QQR05369_1
Subsystem: matairesinol biosynthesis

1. methanol:hydrogen-peroxide oxidoreductase, EC 1.11.1.6, 1.11.1.21
   H2O2 + Methanol → 2 H2O + Formaldehyde  (cytosol)
   Genes: QQR05369_1
Subsystem: sesamin biosynthesis

1. methanol:hydrogen-peroxide oxidoreductase, EC 1.11.1.6, 1.11.1.21
   H2O2 + Methanol → 2 H2O + Formaldehyde  (cytosol)
   Genes: QQR05369_1
Subsystem: justicidin B biosynthesis

1. methanol:hydrogen-peroxide oxidoreductase, EC 1.11.1.6, 1.11.1.21
   H2O2 + Methanol → 2 H2O + Formaldehyde  (cytosol)
   Genes: QQR05369_1
Subsystem: baicalein degradation (hydrogen peroxide detoxification)

1. methanol:hydrogen-peroxide oxidoreductase, EC 1.11.1.6, 1.11.1.21
   H2O2 + Methanol → 2 H2O + Formaldehyde  (cytosol)
   Genes: QQR05369_1
Subsystem: luteolin triglucuronide degradation

1. methanol:hydrogen-peroxide oxidoreductase, EC 1.11.1.6, 1.11.1.21
   H2O2 + Methanol → 2 H2O + Formaldehyde  (cytosol)
   Genes: QQR05369_1
Subsystem: xanthommatin biosynthesis

1. S-Adenosyl-L-methionine:L-homocysteine S-methyltransferase, EC 2.1.1.10
   S-Adenosyl-L-methionine + Homocysteine → H+ + L-Methionine + S-Adenosyl-homocysteine  (cytosol)
   Genes: QQR05684_1
2. S-methylmethionine homocysteine transmethylase, EC 2.1.1.10
   Homocysteine + S-Methyl-L-methionine → H+ + 2 L-Methionine  (cytosol)
   Genes: QQR05684_1
Subsystem: S-methyl-L-methionine cycle

1. ornithine racemase, EC 5.1.1.10, 5.1.1.12
   Ornithine ⇌ D-Ornithine  (cytosol)
   Genes: QQR04787_1 or QQR07019_1
Subsystem: staphyloferrin A biosynthesis

1. L-serine hydro-lyase (adding indole; L-tryptophan-forming), EC 4.2.1.122
   L-Serine + indol → H2O + L-Tryptophan  (cytosol)
   Genes: QQR07566_1
Subsystem: L-tryptophan biosynthesis

1. L-serine hydro-lyase (adding indole; L-tryptophan-forming), EC 4.2.1.122
   L-Serine + indol → H2O + L-Tryptophan  (cytosol)
   Genes: QQR07566_1
Subsystem: TRPSYN-PWY2

1. L-Tryptophan:2-oxoglutarate aminotransferase, EC 2.6.1.1, 2.6.1.57, 2.6.1.27
   2-Oxoglutarate + L-Tryptophan ⇌ L-Glutamate + Indolepyruvate  (cytosol)
   Genes: QQR05048_1 or QQR07658_1
2. 5-Hydroxy-L-tryptophan:2-oxoglutarate aminotransferase, EC 2.6.1.1, 2.6.1.57, 2.6.1.27
   2-Oxoglutarate + 5-Hydroxy-L-tryptophan ⇌ L-Glutamate + 5-Hydroxyindolepyruvate  (cytosol)
   Genes: QQR05048_1 or QQR07658_1
Subsystem: (S)-reticuline biosynthesis I

1. L-Tryptophan:2-oxoglutarate aminotransferase, EC 2.6.1.1, 2.6.1.57, 2.6.1.27
   2-Oxoglutarate + L-Tryptophan ⇌ L-Glutamate + Indolepyruvate  (cytosol)
   Genes: QQR05048_1 or QQR07658_1
2. 5-Hydroxy-L-tryptophan:2-oxoglutarate aminotransferase, EC 2.6.1.1, 2.6.1.57, 2.6.1.27
   2-Oxoglutarate + 5-Hydroxy-L-tryptophan ⇌ L-Glutamate + 5-Hydroxyindolepyruvate  (cytosol)
   Genes: QQR05048_1 or QQR07658_1
Subsystem: rosmarinic acid biosynthesis I

1. L-Tryptophan:2-oxoglutarate aminotransferase, EC 2.6.1.1, 2.6.1.57, 2.6.1.27
   2-Oxoglutarate + L-Tryptophan ⇌ L-Glutamate + Indolepyruvate  (cytosol)
   Genes: QQR05048_1 or QQR07658_1
2. 5-Hydroxy-L-tryptophan:2-oxoglutarate aminotransferase, EC 2.6.1.1, 2.6.1.57, 2.6.1.27
   2-Oxoglutarate + 5-Hydroxy-L-tryptophan ⇌ L-Glutamate + 5-Hydroxyindolepyruvate  (cytosol)
   Genes: QQR05048_1 or QQR07658_1
Subsystem: L-tyrosine degradation II

1. L-Tryptophan:2-oxoglutarate aminotransferase, EC 2.6.1.1, 2.6.1.57, 2.6.1.27
   2-Oxoglutarate + L-Tryptophan ⇌ L-Glutamate + Indolepyruvate  (cytosol)
   Genes: QQR05048_1 or QQR07658_1
2. 5-Hydroxy-L-tryptophan:2-oxoglutarate aminotransferase, EC 2.6.1.1, 2.6.1.57, 2.6.1.27
   2-Oxoglutarate + 5-Hydroxy-L-tryptophan ⇌ L-Glutamate + 5-Hydroxyindolepyruvate  (cytosol)
   Genes: QQR05048_1 or QQR07658_1
Subsystem: 4-hydroxyphenylpyruvate biosynthesis

1. L-Tryptophan:2-oxoglutarate aminotransferase, EC 2.6.1.1, 2.6.1.57, 2.6.1.27
   2-Oxoglutarate + L-Tryptophan ⇌ L-Glutamate + Indolepyruvate  (cytosol)
   Genes: QQR05048_1 or QQR07658_1
2. 5-Hydroxy-L-tryptophan:2-oxoglutarate aminotransferase, EC 2.6.1.1, 2.6.1.57, 2.6.1.27
   2-Oxoglutarate + 5-Hydroxy-L-tryptophan ⇌ L-Glutamate + 5-Hydroxyindolepyruvate  (cytosol)
   Genes: QQR05048_1 or QQR07658_1
Subsystem: atromentin biosynthesis

1. L-Tryptophan:2-oxoglutarate aminotransferase, EC 2.6.1.1, 2.6.1.57, 2.6.1.27
   2-Oxoglutarate + L-Tryptophan ⇌ L-Glutamate + Indolepyruvate  (cytosol)
   Genes: QQR05048_1 or QQR07658_1
2. 5-Hydroxy-L-tryptophan:2-oxoglutarate aminotransferase, EC 2.6.1.1, 2.6.1.57, 2.6.1.27
   2-Oxoglutarate + 5-Hydroxy-L-tryptophan ⇌ L-Glutamate + 5-Hydroxyindolepyruvate  (cytosol)
   Genes: QQR05048_1 or QQR07658_1
Subsystem: L-tryptophan degradation IV (via indole-3-lactate)

1. (S)-Lactate:NAD+ oxidoreductase, EC 1.1.1.27
   NAD + L-Lactate ⇌ H+ + Pyruvate + NADH  (cytosol)
   Genes: QQR05536_1
2. 3-Mercaptolactate:NAD+ oxidoreductase, EC 1.1.1.27
   NAD + 3-Mercaptolactate ⇌ H+ + NADH + Mercaptopyruvate  (cytosol)
   Genes: QQR05536_1
Subsystem: pyruvate fermentation to lactate